Pathway: Nicotinate and nicotinamide metabolism - Zymomonas mobilis subsp. mobilis NRRL B-12526
KEGG pathway zmr00760
Organism: Zymomonas mobilis subsp. mobilis NRRL B-12526 (Prokaryotes > Bacteria > Alphaproteobacteria > Zymomonas)
Derived from the reference map by orthology, which does not show that the pathway is active here.
Class: Metabolism > Metabolism of cofactors and vitamins

NAD biosynthesis, aspartate => quinolinate => NAD (module M00115, complete in this genome)
(1) L-Aspartate => Iminoaspartate. L-Aspartate + Oxygen <=> Iminoaspartate + Hydrogen peroxide (R00481, EC 1.4.3.16). Catalysed by L-aspartate oxidase: nadB (A254_01085).
(2) Iminoaspartate => Quinolinate. Quinolinate + 2 H2O + Orthophosphate <=> Iminoaspartate + Glycerone phosphate (R04292, EC 2.5.1.72). Catalysed by quinolinate synthase: nadA (A254_01299).
(3) Quinolinate => Nicotinate D-ribonucleotide. Nicotinate D-ribonucleotide + Diphosphate + CO2 <=> Quinolinate + 5-Phospho-alpha-D-ribose 1-diphosphate (R03348, EC 2.4.2.19). Catalysed by nicotinate-nucleotide pyrophosphorylase (carboxylating): A254_01300.
(4) Nicotinate D-ribonucleotide <=> Deamino-NAD+. ATP + Nicotinate D-ribonucleotide <=> Diphosphate + Deamino-NAD+ (R03005, EC 2.7.7.18). Catalysed by nicotinate-nucleotide adenylyltransferase: nadD (A254_01497).
(5) Deamino-NAD+ => NAD+. ATP + Deamino-NAD+ + Ammonia <=> AMP + Diphosphate + NAD+ (R00189, EC 6.3.1.5). Catalysed by NAD+ synthase: nadE (A254_00412).

Further reactions
Succinate semialdehyde => Succinate. Succinate semialdehyde + NAD+ + H2O <=> Succinate + NADH + H+ (R00713, EC 1.2.1.16). Catalysed by succinate-semialdehyde dehydrogenase / glutarate-semialdehyde dehydrogenase: gabD (A254_01775), sad (A254_01412).
Succinate semialdehyde => Succinate. Succinate semialdehyde + NADP+ + H2O <=> Succinate + NADPH + H+ (R00714, EC 1.2.1.16, 1.2.1.79). Catalysed by succinate-semialdehyde dehydrogenase / glutarate-semialdehyde dehydrogenase: gabD, sad.
Nicotinate D-ribonucleotide => Nicotinate D-ribonucleoside. Nicotinate D-ribonucleotide + H2O <=> Nicotinate D-ribonucleoside + Orthophosphate (R03346, EC 3.1.3.5). Catalysed by 5'/3'-nucleotidase: surE (A254_00329).
Deamino-NAD+ => Nicotinate D-ribonucleotide. Deamino-NAD+ + H2O <=> AMP + Nicotinate D-ribonucleotide (R03004, EC 3.6.1.9). Catalysed by nucleoside triphosphate diphosphatase: mazG (A254_00231).
NAD+ => Nicotinamide D-ribonucleotide. NAD+ + H2O <=> AMP + Nicotinamide D-ribonucleotide (R00103, EC 3.6.1.9). Catalysed by nucleoside triphosphate diphosphatase: mazG.
Nicotinamide D-ribonucleotide <=> NAD+. ATP + Nicotinamide D-ribonucleotide <=> Diphosphate + NAD+ (R00137, EC 2.7.7.18). Catalysed by nicotinate-nucleotide adenylyltransferase: nadD.
NAD+ => NADP+. ATP + NAD+ <=> ADP + NADP+ (R00104, EC 2.7.1.23). Catalysed by NAD+ kinase: ppnK (A254_00022).
Nicotinamide D-ribonucleotide => Nicotinate D-ribonucleotide. Nicotinamide D-ribonucleotide + H2O <=> Nicotinate D-ribonucleotide + Ammonia (R02322, EC 3.5.1.42). Catalysed by nicotinamide-nucleotide amidase: ygaD (A254_00201).
Nicotinamide D-ribonucleotide => Nicotinamide-beta-riboside. Nicotinamide D-ribonucleotide + H2O <=> Nicotinamide-beta-riboside + Orthophosphate (R02323, EC 3.1.3.5). Catalysed by 5'/3'-nucleotidase: surE.

Modules complete in this genome
NAD biosynthesis, aspartate => quinolinate => NAD (M00115)
